One subsystem of SRR9220104.asm1 (Gibbons-Lab/2021_microbiome_course_data), a genome-scale metabolic model of an organism or community that the file does not name: 3 reactions and 3 genes.
The model file names no subsystems; reactions are grouped by the subsystem or pathway that their identifiers have in BiGG, VMH, KEGG or MetaCyc, so a group may be only a fragment of its pathway.

reaction | equation | compartment | EC | gene rule | PMID
Myo-inositol 1-phosphatase | H2O + 1D-myo-Inositol 1-phosphate -> Myo-Inositol + Phosphate | cytosol | - | k141_510_55 | -
UDP-N-acetylglucosamine diphosphorylase | N-Acetyl-D-glucosamine 1-phosphate + UTP + H+ -> Diphosphate + UDP-N-acetyl-D-glucosamine | cytosol | - | k141_374_178 | -
UDP-N-acetylglucosamine 1-carboxyvinyltransferase | Phosphoenolpyruvate + UDP-N-acetyl-D-glucosamine -> Phosphate + UDP-N-acetyl-3-O-(1-carboxyvinyl)-D-glucosamine | cytosol | - | k141_605_298 | -

Subsystem: Cell Wall/Membrane/Envelope Metabolism